One subsystem of Path2Models BMID000000142073, a genome-scale metabolic model of Lactococcus lactis subsp. cremoris (strain NZ9000): 2 reactions and 1 gene.
The model assigns no subsystems; reactions are grouped by the KEGG pathway of their KEGG reaction, so a group may be only a fragment of its pathway. Arrows are two-way because the pipeline did not curate directions.

- 2-oxoglutarate + L-tyrosine zwitterion <=> 3-(4-hydroxyphenyl)pyruvate + L-glutamate in the intracellular. L-tyrosine:2-oxoglutarate aminotransferase (EC 2.6.1.1, 2.6.1.5, 2.6.1.57, 2.6.1.9), encoded by LLNZ_06710.
- H(+) + H2O + dioxygen + L-tyrosine zwitterion <=> H(+) + NH4(+) + 3-(4-hydroxyphenyl)pyruvate + hydrogen peroxide in the intracellular. L-Tyrosine:oxygen oxidoreductase (deaminating) (EC 1.4.3.2), encoded by LLNZ_06710.

Subsystem: Isoquinoline alkaloid biosynthesis